AGORA 1.03 Brevundimonas diminuta 470-4: Unassigned
Organism: Brevundimonas diminuta 470-4
6 reactions and 4 genes.

reaction | equation | compartment | EC | gene rule | PMID
r0318i: Propanoate:CoA ligase (AMP-forming) irreversible | ATP + H+ + propionate => Propinol adenylate + Diphosphate | cytosol | - | g.29103.CDS.1726 | -
r0220: Propinol Adenylate:Coa Ligase (AMP-Forming) Ec:6.2.1.17 Ec:6.2.1.1 | Propinol adenylate + CoA <=> AMP + H+ + Propanoyl-CoA | cytosol | - | g.29103.CDS.1726 | -
r0392: D-Glyceraldehyde:NAD+ Oxidoreductase Ec:1.2.1.3 | D-Glyceraldehyde + H2O + NAD+ <=> D-glycerate + 2 H+ + NADH | cytosol | - | g.29103.CDS.2939 | -
r0339: ATP:(R)-Glycerate 3-Phosphotransferase Ec:2.7.1.31 | ATP + D-glycerate => 3-Phospho-D-glycerate + ADP + H+ | cytosol | - | g.29103.CDS.179 | -
r0422: Isocitrate:NADP+ Oxidoreductase (Decarboxylating) Ec:1.1.1.42 | Isocitrate + NADP+ <=> oxalatosuccinate(3-) + H+ + NADPH | cytosol | 1.1.1.42 | g.29103.CDS.1949 | -
r0082: Oxalosuccinate:NADP+ Oxidoreductase (Decarboxylating) Ec:1.1.1.42 | oxalatosuccinate(3-) + H+ => 2-Oxoglutarate + CO2 | cytosol | 1.1.1.42 | g.29103.CDS.1949 | -

Genes: g.29103.CDS.1949, g.29103.CDS.1726, g.29103.CDS.179, g.29103.CDS.2939